One subsystem of Mada85 (Talon-Jost/SynCom), a genome-scale metabolic model of an organism or community that the file does not name: 20 reactions and 7 genes.

1. Succinyl-CoA:L-homoserine O-succinyltransferase, EC 2.3.1.46
   Succinyl-CoA + L-Homoserine → CoA + O-Succinyl-L-homoserine  (cytosol)
   Genes: gnl_DSMZ_unitig_0_quiver_consensus_1179889_1181007

2. O-Succinyl-L-homoserine succinate-lyase (adding cysteine), EC 2.5.1.48
   H+ + Succinate + Cystathionine ⇌ L-Cysteine + O-Succinyl-L-homoserine  (cytosol)
   Genes: gnl_DSMZ_unitig_0_quiver_consensus_1931995_1930985 or gnl_DSMZ_unitig_0_quiver_consensus_2573333_2572209

3. L-Cysteine hydrogen-sulfide-lyase (deaminating; pyruvate-forming), EC 4.4.1.1, 4.2.1.15
   H2O + L-Cysteine → H+ + Pyruvate + NH3 + H2S  (cytosol)
   Genes: gnl_DSMZ_unitig_0_quiver_consensus_1164917_1166221 or gnl_DSMZ_unitig_0_quiver_consensus_1931995_1930985 or gnl_DSMZ_unitig_0_quiver_consensus_2573318_2572194 or gnl_DSMZ_unitig_0_quiver_consensus_966678_965632

4. L-Cystine L-Cysteine-lyase (deaminating), EC 4.4.1.1, 4.2.1.15
   H2O + L-Cystine ⇌ Pyruvate + NH3 + Thiocysteine  (cytosol)
   Genes: gnl_DSMZ_unitig_0_quiver_consensus_1164917_1166221 or gnl_DSMZ_unitig_0_quiver_consensus_1931995_1930985 or gnl_DSMZ_unitig_0_quiver_consensus_2573318_2572194 or gnl_DSMZ_unitig_0_quiver_consensus_966678_965632

5. O4-succinyl-L-homoserine:hydrogen sulfide S-(3-amino-3-carboxypropyl)transferase, EC 2.5.1.48
   H2S + O-Succinyl-L-homoserine ⇌ Succinate + Homocysteine  (cytosol)
   Genes: gnl_DSMZ_unitig_0_quiver_consensus_1931995_1930985 or gnl_DSMZ_unitig_0_quiver_consensus_2573333_2572209

6. O4-succinyl-L-homoserine:L-selenocysteine Se-(3-amino-3-carboxypropyl)transferase, EC 2.5.1.48
   Selenocysteine + O-Succinylhomoserine ⇌ H+ + Succinate + Selenocystathionine  (cytosol)
   Genes: gnl_DSMZ_unitig_0_quiver_consensus_1931995_1930985 or gnl_DSMZ_unitig_0_quiver_consensus_2573333_2572209

7. O-Succinyl-L-homoserine succinate-lyase (adding cysteine), EC 2.5.1.48
   L-Cysteine + O-Succinyl-L-homoserine ⇌ H+ + Succinate + (2R)-2-azaniumyl-4-{[(2R)-2-azaniumyl-2-carboxylatoethyl]sulfanyl}butanoate  (cytosol)
   Genes: gnl_DSMZ_unitig_0_quiver_consensus_1931995_1930985 or gnl_DSMZ_unitig_0_quiver_consensus_2573333_2572209

8. L-cystathionine L-homocysteine-lyase (deaminating; pyruvate-forming), EC 4.4.1.13, 4.4.1.6, 4.4.1.8
   H2O + (2R)-2-azaniumyl-4-{[(2R)-2-azaniumyl-2-carboxylatoethyl]sulfanyl}butanoate → Pyruvate + NH3 + Homocysteine  (cytosol)
   Genes: gnl_DSMZ_unitig_0_quiver_consensus_1164917_1166221 or gnl_DSMZ_unitig_0_quiver_consensus_1931995_1930985 or gnl_DSMZ_unitig_0_quiver_consensus_2573318_2572194 or gnl_DSMZ_unitig_0_quiver_consensus_966678_965632

9. 5-Methyltetrahydrofolate:L-homocysteine S-methyltransferase, EC 2.1.1.13
   Homocysteine + 5-Methyltetrahydrofolate → L-Methionine + Tetrahydrofolate  (cytosol)
   Genes: gnl_DSMZ_unitig_0_quiver_consensus_1667335_1670913

10. 5-Methyltetrahydropteroyltri-L-glutamate:L-homocysteine S-methyltransferase, EC 2.1.1.14
   Homocysteine + 5-Methyltetrahydropteroyltri-L-glutamate → L-Methionine + Tetrahydropteroyltri-L-glutamate  (cytosol)

11. 5-methyltetrahydropteroyltri-L-glutamate:L-selenohomocysteine Se-methyltransferase, EC 2.1.1.13
   5-Methyltetrahydropteroyltri-L-glutamate + Selenohomocysteine ⇌ Tetrahydropteroyltri-L-glutamate + Selenomethionine  (cytosol)
   Genes: gnl_DSMZ_unitig_0_quiver_consensus_1667335_1670913

12. Selenocystathionine L-homocysteine-lyase (deaminating), EC 4.4.1.13, 4.4.1.6, 4.4.1.8
   H2O + Selenocystathionine → Pyruvate + NH3 + Selenohomocysteine  (cytosol)
   Genes: gnl_DSMZ_unitig_0_quiver_consensus_1164917_1166221 or gnl_DSMZ_unitig_0_quiver_consensus_1931995_1930985 or gnl_DSMZ_unitig_0_quiver_consensus_2573318_2572194 or gnl_DSMZ_unitig_0_quiver_consensus_966678_965632

13. O-Acetylhomoserine succinate-lyase (adding cysteine), EC 2.5.1.48
   Selenocysteine + O-Acetylhomoserine ⇌ H+ + Acetate + Selenocystathionine  (cytosol)
   Genes: gnl_DSMZ_unitig_0_quiver_consensus_1931995_1930985 or gnl_DSMZ_unitig_0_quiver_consensus_2573333_2572209

14. O-Acetyl-L-homoserine succinate-lyase (adding cysteine), EC 2.5.1.48
   O-Acetyl-L-homoserine + L-Cysteine ⇌ H+ + Acetate + Cystathionine  (cytosol)
   Genes: gnl_DSMZ_unitig_0_quiver_consensus_1931995_1930985 or gnl_DSMZ_unitig_0_quiver_consensus_2573333_2572209

15. Cystathionine L-homocysteine-lyase (deaminating), EC 4.4.1.13, 4.4.1.6, 4.4.1.8
   H2O + Cystathionine → Pyruvate + NH3 + Homocysteine  (cytosol)
   Genes: gnl_DSMZ_unitig_0_quiver_consensus_1164917_1166221 or gnl_DSMZ_unitig_0_quiver_consensus_1931995_1930985 or gnl_DSMZ_unitig_0_quiver_consensus_2573318_2572194 or gnl_DSMZ_unitig_0_quiver_consensus_966678_965632

16. O-phosphorylhomoserine:selenocysteine Se-(3-amino-3-carboxypropyl)transferase, EC 2.5.1.48
   Selenocysteine + O-Phosphorylhomoserine ⇌ Phosphate + H+ + Selenocystathionine  (cytosol)
   Genes: gnl_DSMZ_unitig_0_quiver_consensus_1931995_1930985 or gnl_DSMZ_unitig_0_quiver_consensus_2573333_2572209

17. O-succinylhomoserine lyase (methanethiol), EC 2.5.1.48
   MTTL + O-Succinyl-L-homoserine → H+ + L-Methionine + Succinate  (cytosol)
   Genes: gnl_DSMZ_unitig_0_quiver_consensus_1931995_1930985 or gnl_DSMZ_unitig_0_quiver_consensus_2573333_2572209

18. S-Alkyl-L-cysteine alkylthiol-lyase (deaminating), EC 4.4.1.13, 4.4.1.6, 4.4.1.8
   H2O + H+ + S-Alkyl-L-cysteine → Pyruvate + NH3 + Alkyl thiol  (cytosol)
   Genes: gnl_DSMZ_unitig_0_quiver_consensus_1164917_1166221 or gnl_DSMZ_unitig_0_quiver_consensus_1931995_1930985 or gnl_DSMZ_unitig_0_quiver_consensus_2573318_2572194 or gnl_DSMZ_unitig_0_quiver_consensus_966678_965632

19. RS-CH2-CH(NH3+)COO- thiol-lyase (deaminating), EC 4.4.1.13, 4.4.1.6, 4.4.1.8
   H2O + H+ + S-Aryl-L-cysteine → Pyruvate + NH3 + RSH  (cytosol)
   Genes: gnl_DSMZ_unitig_0_quiver_consensus_1164917_1166221 or gnl_DSMZ_unitig_0_quiver_consensus_1931995_1930985 or gnl_DSMZ_unitig_0_quiver_consensus_2573318_2572194 or gnl_DSMZ_unitig_0_quiver_consensus_966678_965632

20. O-phosphorylhomoserine:selenocysteine Se-(3-amino-3-carboxypropyl)transferase, EC 2.5.1.48
   O-Phospho-L-homoserine + Selenocysteine → Phosphate + Selenocystathionine  (cytosol)
   Genes: gnl_DSMZ_unitig_0_quiver_consensus_1931995_1930985 or gnl_DSMZ_unitig_0_quiver_consensus_2573333_2572209

Genes: gnl_DSMZ_unitig_0_quiver_consensus_1164917_1166221, gnl_DSMZ_unitig_0_quiver_consensus_1931995_1930985, gnl_DSMZ_unitig_0_quiver_consensus_2573318_2572194, gnl_DSMZ_unitig_0_quiver_consensus_966678_965632, gnl_DSMZ_unitig_0_quiver_consensus_1667335_1670913, gnl_DSMZ_unitig_0_quiver_consensus_1179889_1181007, gnl_DSMZ_unitig_0_quiver_consensus_2573333_2572209

Subsystem: L-methionine biosynthesis I